One subsystem of AGORA 1.03 Clostridium viride DSM 6836, a genome-scale metabolic model of Clostridium viride DSM 6836: 16 reactions and 12 genes.

- S-Adenosyl-L-homocysteine + Water ⇌ Adenosine + L-homocysteine in the cytosol. Adenosylhomocysteinase, encoded by g.240353.CDS.2053.
- O-Acetyl-L-homoserine + Reduced thioredoxin + thiosulfate(2-) ⇌ acetate + proton + L-homocysteine + Sulfite + Oxidized thioredoxin in the cytosol. O-Acetyl-L-homoserine acetate-lyase, encoded by g.240353.CDS.264 or g.240353.CDS.1160.
- O-Acetyl-L-serine + Reduced thioredoxin + thiosulfate(2-) ⇌ acetate + L-cysteine + proton + Sulfite + Oxidized thioredoxin in the cytosol. cysteine synthase (Thiosulfate), encoded by g.240353.CDS.1023 or g.240353.CDS.1794.
- L-homocysteine + L-serine → L-cystathionine + Water in the cytosol. Cystathionine Beta-Synthase (EC 4.2.1.22), no gene assigned.
- L-cystathionine + Water → 2-Oxobutanoate + L-cysteine + Ammonium in the cytosol. Cystathionine G-Lyase (EC 4.4.1.1), no gene assigned.
- 5-Methyltetrahydrofolate + L-homocysteine → proton + L-methionine + 5,6,7,8-Tetrahydrofolate in the cytosol. Methionine Synthase (EC 2.1.1.13), encoded by g.240353.CDS.2165 or g.240353.CDS.2022.
- ATP + Water + L-methionine → S-Adenosyl-L-methionine + hydrogenphosphate + Diphosphate in the cytosol. Methionine Adenosyltransferase (EC 2.5.1.6), encoded by g.240353.CDS.2018.
- Acetyl-CoA + L-homoserine ⇌ O-Acetyl-L-homoserine + Coenzyme A in the cytosol. homoserine O-trans-acetylase (EC 2.3.1.31), encoded by g.240353.CDS.2111.
- O-Acetyl-L-homoserine + Hydrogen sulfide → acetate + proton + L-homocysteine in the cytosol. O-acetylhomoserine (thiol)-lyase (EC 2.5.1.49), encoded by g.240353.CDS.1160 or g.240353.CDS.264.
- L-homoserine + Succinyl-CoA → Coenzyme A + O-Succinyl-L-homoserine in the cytosol. homoserine O-succinyltransferase (EC 2.3.1.46), encoded by g.240353.CDS.1565.
- Hydrogen sulfide + O-Succinyl-L-homoserine → proton + L-homocysteine + Succinate in the cytosol. O-succinylhomoserine lyase (H2S), irreversible (EC 2.5.1.-, 2.5.1.48), encoded by g.240353.CDS.1160 or g.240353.CDS.264.
- hydrogen cyanide + 3-mercaptopyruvate → proton + pyruvate + thiocyanate in the cytosol. 3-Mercaptopyruvate Sulfurtransferase (EC 2.8.1.2), encoded by g.240353.CDS.1143.
- Water + S-Ribosyl-L-homocysteine → L-homocysteine + D-ribose in the cytosol. ribosylhomocysteinase, no gene assigned.
- S-Ribosyl-L-homocysteine → 4,5-dihydroxy-2,3-pentanedione + L-homocysteine in the cytosol. S-ribosylhomocysteine cleavage enzyme (EC 4.4.1.21), no gene assigned.
- Acetyl-CoA + L-serine → O-Acetyl-L-serine + Coenzyme A in the cytosol. Serine acetyltransferase (EC 2.3.1.30), encoded by g.240353.CDS.1184.
- O-Acetyl-L-serine + Hydrogen sulfide → acetate + L-cysteine + proton in the cytosol. cysteine synthase (EC 2.5.1.47, 2.5.1.65), encoded by g.240353.CDS.1794 or g.240353.CDS.1023.

Subsystem: Methionine and cysteine metabolism